iML1515_RBA (SchubertP/DeleteriousGenes): Glycine and Serine Metabolism
Organism: Escherichia coli str. K-12 substr. MG1655
25 reactions and 21 genes.

- ATP + (R)-Glycerate -> D-Glycerate 2-phosphate + ADP + H+ + fwd efficiency GLYCK2_enzyme in the cytosol. Glycerate kinase (EC 2.7.1.165, 2.7.1.31), encoded by garK.
- (S)-2-Hydroxyglutarate + NAD+ + rev efficiency AHGDx_enzyme <-> 2-Oxoglutarate + H+ + NADH + fwd efficiency AHGDx_enzyme in the cytosol. (S)-alpha-hydroxyglutarate dehydrogenase (EC 1.1.1.272, 1.1.1.399), encoded by serA.
- NAD+ + (R)-2-Hydroxyglutarate + rev efficiency ARHGDx_enzyme <-> 2-Oxoglutarate + H+ + NADH + fwd efficiency ARHGDx_enzyme in the cytosol. (R)-alpha-hydroxyglutarate dehydrogenase, encoded by serA.
- H2O + O2 + Sarcosine -> Formaldehyde + Glycine + Hydrogen peroxide + fwd efficiency SARCOX_enzyme in the cytosol. Sarcosine oxidase (EC 1.5.3.1), encoded by solA.
- L-Serine + 5,6,7,8-Tetrahydrofolate + rev efficiency GHMT2r_enzyme <-> Glycine + H2O + 5,10-Methylenetetrahydrofolate + fwd efficiency GHMT2r_enzyme in the cytosol. Glycine hydroxymethyltransferase, reversible (EC 2.1.2.1), encoded by glyA.
- Acetyl-CoA + Glycine + rev efficiency GLYAT_enzyme <-> L-2-Amino-3-oxobutanoate + CoA + fwd efficiency GLYAT_enzyme in the cytosol. Glycine C-acetyltransferase (EC 2.3.1.29, 2.3.1.37), encoded by kbl.
- 4-Hydroxy-L-threonine + rev efficiency 4HTHRA_enzyme <-> Glycolaldehyde + Glycine + fwd efficiency 4HTHRA_enzyme in the cytosol. 4-hydroxy-L-threonine aldolase, encoded by ltaE.
- N-Methyltryptophan + H2O + O2 -> Formaldehyde + Hydrogen peroxide + L-Tryptophan + fwd efficiency MTRPOX_enzyme in the cytosol. N-methyltryptophan oxidase (EC 1.5.3.2), encoded by solA.
- 3-Phospho-D-glycerate + NAD+ -> 3-Phosphohydroxypyruvate + H+ + NADH + fwd efficiency PGCD_enzyme in the cytosol. Phosphoglycerate dehydrogenase (EC 1.1.1.95), encoded by serA.
- 3-Phosphohydroxypyruvate + L-Glutamate -> 2-Oxoglutarate + O-Phospho-L-serine + fwd efficiency PSERT_enzyme in the cytosol. Phosphoserine transaminase (EC 2.6.1.52), encoded by serC.
- H2O + O-Phospho-L-serine -> Phosphate + L-Serine + fwd efficiency PSP_L_enzyme in the cytosol. Phosphoserine phosphatase (L-serine) (EC 3.1.3.3), encoded by serB.
- NADP+ + L-Serine + rev efficiency LSERDHr_enzyme <-> 2-Aminomalonate semialdehyde + H+ + NADPH + fwd efficiency LSERDHr_enzyme in the cytosol. L-serine dehydrogenase (EC 1.1.1.276), encoded by ydfG.
- NADP+ + D-Serine + rev efficiency DSERDHr_enzyme <-> 2-Aminomalonate semialdehyde + H+ + NADPH + fwd efficiency DSERDHr_enzyme in the cytosol. D-serine dehydrogenase, encoded by ydfG.
- L-Serine -> Ammonium + Pyruvate + fwd efficiency SERD_L_iso1_enzyme in the cytosol. L-serine deaminase (iso1) (EC 4.3.1.15, 4.3.1.17, 4.3.1.19), encoded by sdaA.
- L-Serine -> Ammonium + Pyruvate + fwd efficiency SERD_L_iso2_enzyme in the cytosol. L-serine deaminase (iso2) (EC 4.3.1.15, 4.3.1.17, 4.3.1.19), encoded by sdaB.
- L-Serine -> Ammonium + Pyruvate + fwd efficiency SERD_L_iso3_enzyme in the cytosol. L-serine deaminase (iso3) (EC 4.3.1.15, 4.3.1.17, 4.3.1.19), encoded by tdcB.
- L-Serine -> Ammonium + Pyruvate + fwd efficiency SERD_L_iso4_enzyme in the cytosol. L-serine deaminase (iso4) (EC 4.3.1.15, 4.3.1.17, 4.3.1.19), encoded by tnaA.
- L-Serine -> Ammonium + Pyruvate + fwd efficiency SERD_L_iso5_enzyme in the cytosol. L-serine deaminase (iso5) (EC 4.3.1.15, 4.3.1.17, 4.3.1.19), encoded by tdcG.
- D-Serine -> Ammonium + Pyruvate + fwd efficiency SERD_D_enzyme in the cytosol. D-serine deaminase (EC 4.3.1.18), encoded by dsdA.
- (S)-2-Hydroxyglutarate + O2 -> 2-Oxoglutarate + Hydrogen peroxide + fwd efficiency SHGO_enzyme in the cytosol. S-2-hydroxyglutarate oxidase, encoded by lhgD.
- 4-Hydroxy-L-threonine + ATP -> ADP + H+ + O-Phospho-4-hydroxy-L-threonine + fwd efficiency 4HTHRK_enzyme in the cytosol. 4-Hydroxy-L-threonine kinase (EC 2.7.1), encoded by thrB.
- NAD+ + L-Threonine -> L-2-Amino-3-oxobutanoate + H+ + NADH + fwd efficiency THRD_iso1_enzyme in the cytosol. L-threonine dehydrogenase (iso1) (EC 1.1.1.103), encoded by yiaY.
- NAD+ + L-Threonine -> L-2-Amino-3-oxobutanoate + H+ + NADH + fwd efficiency THRD_iso2_enzyme in the cytosol. L-threonine dehydrogenase (iso2) (EC 1.1.1.103), encoded by tdh.
- H2O [periplasm] + O-Phospho-L-serine [periplasm] -> Phosphate [periplasm] + L-Serine [periplasm] + fwd efficiency PSP_Lpp_iso1_enzyme [cytosol]. Phospho-L-serine phosphatase (periplasmic) (iso1) (EC 3.1.3.3), encoded by phoA.
- H2O [periplasm] + O-Phospho-L-serine [periplasm] -> Phosphate [periplasm] + L-Serine [periplasm] + fwd efficiency PSP_Lpp_iso2_enzyme [cytosol]. Phospho-L-serine phosphatase (periplasmic) (iso2) (EC 3.1.3.3), encoded by aphA.

Genes: glyA, kbl, garK, serC, serB, serA, solA, dsdA, ydfG, lhgD, ltaE, thrB, sdaA, sdaB, tdcB, tnaA, tdcG, yiaY, tdh, phoA, aphA